Fatty acid metabolism in Acinetobacter baumannii strain 470.2913
Subsystem of iCN718 strain model 470.2913, a genome-scale metabolic model of Acinetobacter baumannii strain 470.2913. It holds 9 reactions and 15 genes.

1. TAM2
   Dodecanoyl-ACP + FADH2 + O2 <=> Acyl carrier protein + Beta hydroxy dodecanoic acid + FAD  (cytosol)
   Genes: ABAYE2014

2. TAM1
   Dodecanoyl-ACP + O2 + Rubredoxin reduced <=> Acyl carrier protein + Beta hydroxy dodecanoic acid + Rubredoxin oxidized  (cytosol)
   Genes: ABAYE2014

3. TAM3
   O2 + Rubredoxin reduced + Tetradecanoyl-ACP <=> Acyl carrier protein + Beta hydroxy tetradecanoic acid + Rubredoxin oxidized  (cytosol)
   Genes: ABAYE2014

4. TAM4
   FADH2 + O2 + Tetradecanoyl-ACP <=> Acyl carrier protein + Beta hydroxy tetradecanoic acid + FAD  (cytosol)
   Genes: ABAYE2014

5. Rubredoxin oxidoreductase
   NADH + 2 Rubredoxin oxidized <=> H+ + NAD+ + 2 Rubredoxin reduced  (cytosol)
   Genes: (ABAYE1067 or ABAYE2799) or ABAYE2843

6. TAM5
   Alkane + O2 + Rubredoxin reduced <=> Primary alcohol + Rubredoxin oxidized  (cytosol)
   Genes: ABAYE2014

7. ALCDHYD
   NAD+ + Primary alcohol <=> Aldehyde + NADH  (cytosol)
   Genes: ABAYE0763 or ABAYE1463 or ABAYE1522 or ABAYE1861 or p2ABAYE0004 or p3ABAYE0020 or p3ABAYE0024

8. ALDDHYD
   Aldehyde + NAD+ <=> 0.041 Beta hydroxy dodecanoic acid + 0.015 Decanoic acid + 0.048 Dodecanoic acid + 0.017 Heptadecanoic acid + 0.016 Heptadecenoic acid + 0.281 Hexadecanoic acid + 0.192 Hexadecenoic acid + NADH + 0.008 Octadecanoic acid + 0.375 Octadecenoic acid + 0.003 Pentadecanoic acid + 0.003 Tetradecanoic acid  (cytosol)
   Genes: ABAYE1028 or ABAYE1460 or ABAYE2333 or ABAYE2837

9. FDR
   NADPH + Rubredoxin oxidized <=> H+ + NADP+ + Rubredoxin reduced  (cytosol)
   Genes: ABAYE2843